One subsystem of 1423822.8 (Tjmoutinho/Lactobacillus), a genome-scale metabolic model of Loigolactobacillus coryniformis subsp. torquens DSM 20004 = KCTC 3535: 9 reactions and 11 genes.
The model file names no subsystems; reactions are grouped by the subsystem or pathway that their identifiers have in BiGG, VMH, KEGG or MetaCyc, so a group may be only a fragment of its pathway.

1. ATP:(R)-mevalonate 5-phosphotransferase, EC 2.7.1.36
   ATP + Mevalonic acid ⇌ ADP + H+ + 5-phosphomevalonate  (cytosol)
   Genes: 1423822_._8_._peg_._1662 or 1423822_._8_._peg_._2121

2. ATP:(R)-5-phosphomevalonate phosphotransferase, EC 2.7.4.2
   ATP + H+ + 5-phosphomevalonate ⇌ ADP + 5-diphosphomevalonate  (cytosol)
   Genes: 1423822_._8_._peg_._1664

3. ATP:(R)-5-diphosphomevalonate carboxy-lyase (adding ATP; isopentenyl-diphosphate-forming), EC 4.1.1.33
   ATP + 5-diphosphomevalonate → ADP + Phosphate + CO2 + Isopentenyldiphosphate  (cytosol)
   Genes: 1423822_._8_._peg_._1663

4. trans,trans-Farnesyl-diphosphate:isopentenyl-diphosphate farnesyltranstransferase, EC 2.5.1.29
   Isopentenyldiphosphate + Farnesyldiphosphate → PPi + H+ + Geranylgeranyl diphosphate  (cytosol)
   Genes: (1423822_._8_._peg_._2174 or 1423822_._8_._peg_._222) or 1423822_._8_._peg_._2173

5. Isopentenyl-diphosphate delta3-delta2-isomerase, EC 5.3.3.2
   Isopentenyldiphosphate ⇌ DMAPP  (cytosol)
   Genes: 1423822_._8_._peg_._1665

6. Dimethylallyl-diphosphate:isopentenyl-diphosphate, EC 2.5.1.1
   Isopentenyldiphosphate + DMAPP → PPi + H+ + Geranyldiphosphate  (cytosol)
   Genes: 1423822_._8_._peg_._1807

7. Geranyl-diphosphate:isopentenyl-diphosphate geranyltrans-transferase, EC 2.5.1.10
   Isopentenyldiphosphate + Geranyldiphosphate → PPi + H+ + Farnesyldiphosphate  (cytosol)
   Genes: 1423822_._8_._peg_._1807 or 1423822_._8_._peg_._1807

8. Undecaprenyl diphosphate synthase, EC 2.5.1.31
   8 Isopentenyldiphosphate + Farnesyldiphosphate ⇌ 8 PPi + 8 H+ + Bactoprenyl diphosphate  (cytosol)
   Genes: 1423822_._8_._peg_._1485

9. (R)-Mevalonate:NAD+ oxidoreductase (CoA-acetylating), EC 1.1.1.88
   2 NAD + CoA + Mevalonic acid ⇌ 2 NADH + 2 H+ + HMG-CoA  (cytosol)
   Genes: 1423822_._8_._peg_._627

Genes: 1423822_._8_._peg_._2174, 1423822_._8_._peg_._222, 1423822_._8_._peg_._2173, 1423822_._8_._peg_._1665, 1423822_._8_._peg_._1663, 1423822_._8_._peg_._1662, 1423822_._8_._peg_._2121, 1423822_._8_._peg_._627, 1423822_._8_._peg_._1807, 1423822_._8_._peg_._1664, 1423822_._8_._peg_._1485

Subsystem: Terpenoid backbone biosynthesis